EMBL GEMs Anaerosporobacter mobilis DSM 15930: Valine, leucine, and isoleucine metabolism
Organism: Anaerosporobacter mobilis DSM 15930
16 reactions and 14 genes.
The model file names no subsystems; reactions are grouped by the subsystem or pathway that their identifiers have in BiGG, VMH, KEGG or MetaCyc, so a group may be only a fragment of its pathway.

1. Dihydroxy-acid dehydratase (2,3-dihydroxy-3-methylbutanoate) (DHAD1), EC 4.2.1.9
   (R)-2,3-Dihydroxy-3-methylbutanoate => 3-Methyl-2-oxobutanoate + H2O  (cytosol)
   Genes: WP_073286138.1 or WP_073291466.1

2. 2-isopropylmalate synthase (IPPS), EC 2.3.3.13
   3-Methyl-2-oxobutanoate + Acetyl-CoA + H2O => 3-Carboxy-3-hydroxy-4-methylpentanoate + CoA + H+  (cytosol)
   Genes: WP_073286433.1 or WP_073289283.1

3. 2-isopropylmalate hydratase (IPPMIb), EC 4.2.1.33
   2-Isopropylmaleate + H2O <=> 3-Carboxy-3-hydroxy-4-methylpentanoate  (cytosol)
   Genes: WP_073291474.1 and WP_073291476.1

4. Valine transaminase (VALTA), EC 2.6.1.6
   2-Oxoglutarate + L-Valine <=> 3-Methyl-2-oxobutanoate + L-Glutamate  (cytosol)
   Genes: WP_073282231.1

5. Valine-pyruvate aminotransferase (VPAMTr), EC 2.6.1.66
   3-Methyl-2-oxobutanoate + L-Alanine => Pyruvate + L-Valine  (cytosol)
   Genes: WP_084139266.1

6. 2-aceto-2-hydroxybutanoate synthase (ACHBS), EC 2.2.1.6
   2-Oxobutanoate + H+ + Pyruvate => (S)-2-Aceto-2-hydroxybutanoate + CO2  (cytosol)
   Genes: (WP_073283606.1 and WP_073288966.1) or (WP_073288966.1 and WP_073291464.1)

7. Ketol-acid reductoisomerase (2-Acetolactate) (KARA2), EC 1.1.1.86
   (S)-2-Aceto-2-hydroxybutanoate + H+ + NADPH <=> (R)-2,3-Dihydroxy-3-methylpentanoate + NADP+  (cytosol)
   Genes: WP_073288968.1

8. Dihydroxy-acid dehydratase (2,3-dihydroxy-3-methylpentanoate) (DHAD2), EC 4.2.1.9
   (R)-2,3-Dihydroxy-3-methylpentanoate => (S)-3-Methyl-2-oxopentanoate + H2O  (cytosol)
   Genes: WP_073286138.1 or WP_073291466.1

9. Isoleucine transaminase (ILETA), EC 2.6.1.42
   2-Oxoglutarate + L-Isoleucine <=> (S)-3-Methyl-2-oxopentanoate + L-Glutamate  (cytosol)
   Genes: WP_073282231.1

10. Leucine transaminase (LEUTA), EC 2.6.1.67
   2-Oxoglutarate + L-Leucine <=> 4-Methyl-2-oxopentanoate + L-Glutamate  (cytosol)
   Genes: WP_073282231.1

11. Acetolactate synthase (ACLS), EC 2.2.1.6
   H+ + 2 Pyruvate => (S)-2-Acetolactate + CO2  (cytosol)
   Genes: WP_073291464.1 or (WP_073283606.1 and WP_073288966.1) or (WP_073288966.1 and WP_073291464.1)

12. Ketol-acid reductoisomerase (2,3-dihydroxy-3-methylbutanoate) (KARA1), EC 1.1.1.86
   (R)-2,3-Dihydroxy-3-methylbutanoate + NADP+ <=> (S)-2-Acetolactate + H+ + NADPH  (cytosol)
   Genes: WP_073288968.1

13. 3-isopropylmalate dehydrogenase (IPMD), EC 1.1.1.85
   3-Carboxy-2-hydroxy-4-methylpentanoate + NAD+ => 3-Carboxy-4-methyl-2-oxopentanoate + H+ + NADH  (cytosol)
   Genes: WP_073291468.1

14. 2-Oxo-4-methyl-3-carboxypentanoate decarboxylation (OMCDC), EC 1.1.1.85
   3-Carboxy-4-methyl-2-oxopentanoate + H+ => 4-Methyl-2-oxopentanoate + CO2  (cytosol)
   Genes: none (spontaneous)

15. 3-isopropylmalate dehydratase (IPPMIa), EC 4.2.1.33
   3-Carboxy-2-hydroxy-4-methylpentanoate <=> 2-Isopropylmaleate + H2O  (cytosol)
   Genes: WP_073291474.1 and WP_073291476.1

16. L-threonine deaminase (THRD_L), EC 4.3.1.19
   L-Threonine => 2-Oxobutanoate + Ammonium  (cytosol)
   Genes: WP_073281686.1

Genes: WP_073283606.1, WP_073288966.1, WP_073291464.1, WP_073286138.1, WP_073291466.1, WP_073282231.1, WP_073291468.1, WP_073291474.1, WP_073291476.1, WP_073286433.1, WP_073289283.1, WP_073288968.1, WP_073281686.1, WP_084139266.1